Sulfur metabolism in Roseburia faecis 2789STDY5608863
Subsystem of EMBL GEMs Roseburia faecis 2789STDY5608863, a genome-scale metabolic model of Roseburia faecis 2789STDY5608863. It holds 3 reactions.
The model file names no subsystems; reactions are grouped by the subsystem or pathway that their identifiers have in BiGG, VMH, KEGG or MetaCyc, so a group may be only a fragment of its pathway.

1. Adenosine 5'-phosphosulfate reductase;, EC 1.8.4.10
   Adenosine 5'-phosphosulfate + Reduced thioredoxin -> AMP + 2 H+ + Sulfite + Oxidized thioredoxin  (cytosol)

2. Thiosulfate Reductase, EC 2.8.1.3
   2 Reduced glutathione + Thiosulfate <-> Oxidized glutathione + Hydrogen sulfide + Sulfite  (cytosol)

3. Metanesulfonate reductase  NADPH2, EC 1.8.2.2
   3 H2O + 3 Nicotinamide adenine dinucleotide phosphate + Methanethiol <-> 4 H+ + Methanesulfonate + 3 Nicotinamide adenine dinucleotide phosphate - reduced  (cytosol)